One subsystem of AGORA2 Moraxella catarrhalis 101P30B1, a genome-scale metabolic model of Moraxella catarrhalis 101P30B1, version 2.01: 5 reactions and 9 genes.
Reactions are grouped by the subsystem they have in other AGORA2 strains.

1. Glycoaldehyde:CO2 ligase, EC 4.1.1.40
   Carbon dioxide + glycolaldehyde -> proton + 3-hydroxypyruvate  (cytoplasm)
   Genes: E9Y_RS01640 or E9Y_RS02300

2. glu-L[c]:ferredoxin oxidoreductase (transaminating), EC 1.4.7.1
   Oxidized ferredoxin + 2 L-glutamate <-> 2-Oxoglutarate + Reduced ferredoxin + L-glutamine  (cytoplasm)
   Genes: 857572.3.622_5.peg

3. Glyoxylate synthase, reversible, EC 2.3.3.9
   Coenzyme A + proton + L-malate <-> Acetyl-CoA + glyoxylate + Water  (cytoplasm)
   Genes: 857572.3.886_45.peg or 857572.3.887_45.peg

4. Glyoxylate Oxidase
   glyoxylate + Water + Nicotinamide adenine dinucleotide -> 2 proton + Nicotinamide adenine dinucleotide - reduced + oxalate(2-)  (cytoplasm)
   Genes: WP_004460569.1 or E9Y_RS01415 or E9Y_RS01420

5. Phosphoglycolate Phosphatase, EC 3.1.3.18
   2-phosphonatoglycolate(3-) + Water -> glycolate + hydrogenphosphate  (cytoplasm)
   Genes: E9Y_RS02270

Subsystem: Glyoxylate and dicarboxylate metabolism